Cardiolipin Biosynthesis CL(a-13:0/16:0/21:0/24:0) (SMP0684885)

Organism: Rattus norvegicus
Category: Metabolite Pathway / Metabolic
Propagated by homology from SMP0234728

Description
Cardiolipin (CL) is an important component of the inner mitochondrial membrane where it constitutes about 20% of the total lipid composition. It is essential for the optimal function of numerous enzymes that are involved in mitochondrial energy metabolism (Wikipedia). Cardiolipin biosynthesis occurs mainly in the mitochondria, but there also exists an alternative synthesis route for CDP-diacylglycerol that takes place in the endoplasmic reticulum. This second route may supplement this pathway. All membrane-localized enzymes are coloured dark green in the image. First, dihydroxyacetone phosphate (or glycerone phosphate) from glycolysis is used by the cytosolic enzyme glycerol-3-phosphate dehydrogenase [NAD(+)] to synthesize sn-glycerol 3-phosphate. Second, the mitochondrial outer membrane enzyme glycerol-3-phosphate acyltransferase esterifies an acyl-group to the sn-1 position of sn-glycerol 3-phosphate to form 1-acyl-sn-glycerol 3-phosphate (lysophosphatidic acid or LPA). Third, the enzyme 1-acyl-sn-glycerol-3-phosphate acyltransferase converts LPA into phosphatidic acid (PA or 1,2-diacyl-sn-glycerol 3-phosphate) by esterifying an acyl-group to the sn-2 position of the glycerol backbone. PA is then transferred to the inner mitochondrial membrane to continue cardiolipin synthesis. Fourth, magnesium-dependent phosphatidate cytidylyltransferase catalyzes the conversion of PA into CDP-diacylglycerol. Fifth, CDP-diacylglycerol--glycerol-3-phosphate 3-phosphatidyltransferase synthesizes phosphatidylglycerophosphate (PGP). Sixth, phosphatidylglycerophosphatase and protein-tyrosine phosphatase dephosphorylates PGP to form phosphatidylglycerol (PG). Last, cardiolipin synthase catalyzes the synthesis of cardiolipin by transferring a phosphatidyl group from a second CDP-diacylglycerol to PG. It requires a divalent metal cation cofactor.

References
PMID 15057822, PMID 22673903, PMID 15489334, PMID 15632090